AnabaenaPCC7120 (extrevaro/CYANICA): Sulfur metabolism
Organism: an organism or community that the file does not name
7 reactions and 7 genes.

1. ADP:ATP adenylyltransferase, EC 2.7.7.53
   ADP + ATP <=> Pi + P1,P4-Bis(5'-adenosyl)tetraphosphate  (vegetative cell cytoplasm)
   Genes: alr4466

2. thiosulfate:cyanide sulfurtranserase, EC 2.8.1.1
   Thiosulfate + Cyanide ion <=> Sulfite + Thiocyanate  (vegetative cell cytoplasm)
   Genes: all0903 or all3918

3. Hydrogen-sulfide:ferredoxin oxidoreductase, EC 1.8.7.1
   6 H+ + 6 Reduced ferredoxin + Sulfite => 3 H2O + 6 Oxidized ferredoxin + Hydrogen sulfide  (vegetative cell cytoplasm)
   Genes: alr1348

4. 3'-Phospho-5'-adenylyl sulfate 3'(2')-phosphohydrolase, EC 3.1.3.7
   H2O + 3'-Phosphoadenylyl sulfate => Pi + Adenylyl sulfate  (vegetative cell cytoplasm)
   Genes: alr4682

5. ATP:adenylylsulfate 3'-phosphotransferase, EC 2.7.1.25, 2.7.7.4
   ATP + Adenylyl sulfate => ADP + 3'-Phosphoadenylyl sulfate  (vegetative cell cytoplasm)
   Genes: alr4787

6. adenosine 3',5'-bisphosphate,sulfite:oxidized-thioredoxin oxidoreductase, EC 1.8.4.8
   3'-Phosphoadenylyl sulfate + Thioredoxin => Adenosine 3',5'-bisphosphate + Sulfite + Thioredoxin disulfide  (vegetative cell cytoplasm)
   Genes: all4464

7. APS:ATP adenylyltransferase, EC 2.7.7.53
   ATP + Adenylyl sulfate => Sulfate + P1,P4-Bis(5'-adenosyl)tetraphosphate  (vegetative cell cytoplasm)
   Genes: alr4466